One subsystem of AGORA2 Salmonella enterica subsp enterica serovar Enteritidis str CVM 69 4941, a genome-scale metabolic model of Salmonella enterica subsp enterica serovar Enteritidis str CVM 69 4941, version 2.01: 127 reactions and 8 genes.

1. 10-methyl-trans-undec-2-enoyl-ACPNAD+ oxidoreductase (A-specific), EC 1.3.1.9
   10-methyl-trans-undec-2-enoyl-ACP + proton + Nicotinamide adenine dinucleotide - reduced => 10-methyl-undecanoyl-ACP + Nicotinamide adenine dinucleotide  (cytosol)
   Genes: SEEE4941_RS40095

2. 10-methyl-undecanoyl-ACPmalonyl-[acyl-carrier-protein] C-acyltransferase (decarboxylating), EC 2.3.1.41
   10-methyl-undecanoyl-ACP + proton + Malonyl-[acyl-carrier protein] => 12-methyl-3-oxo-tridecanoyl-ACP + acyl carrier protein + Carbon dioxide  (cytosol)
   Genes: SEEE4941_RS28150 and SEEE4941_RS28170

3. 12-methyl-3-oxo-tridecanoyl-ACPNADP+ oxidoreductase, EC 1.1.1.100
   12-methyl-3-oxo-tridecanoyl-ACP + proton + Nicotinamide adenine dinucleotide phosphate - reduced <=> 12-methyl-3-hydroxy-tridecanoyl-ACP + Nicotinamide adenine dinucleotide phosphate  (cytosol)
   Genes: SEEE4941_RS28160

4. Fatty-acyl-ACP synthase (n-C14:0ACP), reversed
   acyl carrier protein + Carbon dioxide + Water + Myristoyl-ACP (n-C14:0ACP) + 2 Nicotinamide adenine dinucleotide phosphate => Dodecanoyl-ACP (n-C12:0ACP) + 3 proton + Malonyl-[acyl-carrier protein] + 2 Nicotinamide adenine dinucleotide phosphate - reduced  (cytosol)

5. 3-oxoacyl-[acyl-carrier-protein] synthase (n-C14:0), EC 2.3.1.41
   Dodecanoyl-ACP (n-C12:0ACP) + proton + Malonyl-[acyl-carrier protein] => 3-Oxotetradecanoyl-[acyl-carrier protein] + acyl carrier protein + Carbon dioxide  (cytosol)
   Genes: (SEEE4941_RS28150 and SEEE4941_RS28170) or SEEE4941_RS27070

6. 3-oxoacyl-[acyl-carrier-protein] reductase (n-C14:0), EC 1.1.1.100
   3-Oxotetradecanoyl-[acyl-carrier protein] + proton + Nicotinamide adenine dinucleotide phosphate - reduced <=> (R)-3-Hydroxytetradecanoyl-[acyl-carrier protein] + Nicotinamide adenine dinucleotide phosphate  (cytosol)
   Genes: SEEE4941_RS28160

7. 3-hydroxyacyl-[acyl-carrier-protein] dehydratase (n-C14:0), EC 4.2.1.59
   (R)-3-Hydroxytetradecanoyl-[acyl-carrier protein] => Water + trans-Tetradec-2-enoyl-[acyl-carrier protein]  (cytosol)

8. enoyl-[acyl-carrier-protein] reductase (NADH) (n-C14:0), EC 1.3.1.9
   proton + Nicotinamide adenine dinucleotide - reduced + trans-Tetradec-2-enoyl-[acyl-carrier protein] => Myristoyl-ACP (n-C14:0ACP) + Nicotinamide adenine dinucleotide  (cytosol)
   Genes: SEEE4941_RS40095

9. 3-oxoacyl-[acyl-carrier-protein] synthase (n-C16:0), EC 2.3.1.41
   proton + Malonyl-[acyl-carrier protein] + Myristoyl-ACP (n-C14:0ACP) => 3-Oxohexadecanoyl-[acyl-carrier protein] + acyl carrier protein + Carbon dioxide  (cytosol)
   Genes: (SEEE4941_RS28150 and SEEE4941_RS28170) or SEEE4941_RS27070

10. 3-oxoacyl-[acyl-carrier-protein] reductase (n-C16:0), EC 1.1.1.100
   3-Oxohexadecanoyl-[acyl-carrier protein] + proton + Nicotinamide adenine dinucleotide phosphate - reduced <=> R-3-hydroxypalmitoyl-[acyl-carrier protein] + Nicotinamide adenine dinucleotide phosphate  (cytosol)
   Genes: SEEE4941_RS28160

11. 3-hydroxyacyl-[acyl-carrier-protein] dehydratase (n-C16:0), EC 4.2.1.59
   R-3-hydroxypalmitoyl-[acyl-carrier protein] => Water + trans-Hexadec-2-enoyl-[acyl-carrier protein]  (cytosol)

12. enoyl-[acyl-carrier-protein] reductase (NADH) (n-C16:0), EC 1.3.1.9
   proton + Nicotinamide adenine dinucleotide - reduced + trans-Hexadec-2-enoyl-[acyl-carrier protein] => Nicotinamide adenine dinucleotide + Palmitoyl-ACP (n-C16:0ACP)  (cytosol)
   Genes: SEEE4941_RS40095

13. 3-oxoacyl-[acyl-carrier-protein] synthase (n-C18:0), EC 2.3.1.41
   proton + Malonyl-[acyl-carrier protein] + Palmitoyl-ACP (n-C16:0ACP) => 3-Oxooctadecanoyl-[acyl-carrier protein] + acyl carrier protein + Carbon dioxide  (cytosol)
   Genes: SEEE4941_RS28150 and SEEE4941_RS28170

14. 3-oxoacyl-[acyl-carrier-protein] reductase (n-C18:0), EC 1.1.1.100
   3-Oxooctadecanoyl-[acyl-carrier protein] + proton + Nicotinamide adenine dinucleotide phosphate - reduced <=> (R)-3-Hydroxyoctadecanoyl-[acyl-carrier protein] + Nicotinamide adenine dinucleotide phosphate  (cytosol)
   Genes: SEEE4941_RS28160

15. 3-hydroxyacyl-[acyl-carrier-protein] dehydratase (n-C18:0), EC 4.2.1.59
   (R)-3-Hydroxyoctadecanoyl-[acyl-carrier protein] => Water + trans-octadec-2-enoyl-[acyl-carrier protein]  (cytosol)

16. enoyl-[acyl-carrier-protein] reductase (NADH) (n-C18:0), EC 1.3.1.9
   proton + Nicotinamide adenine dinucleotide - reduced + trans-octadec-2-enoyl-[acyl-carrier protein] => Nicotinamide adenine dinucleotide + Octadecanoyl-ACP (n-C18:0ACP)  (cytosol)
   Genes: SEEE4941_RS40095

17. 3-oxoacyl-[acyl-carrier-protein] synthase (n-C10:0), EC 2.3.1.41
   proton + Malonyl-[acyl-carrier protein] + Octanoyl-ACP (n-C8:0ACP) => 3-Oxodecanoyl-[acyl-carrier protein] + acyl carrier protein + Carbon dioxide  (cytosol)
   Genes: (SEEE4941_RS28150 and SEEE4941_RS28170) or SEEE4941_RS27070

18. 3-oxoacyl-[acyl-carrier-protein] reductase (n-C10:0), EC 1.1.1.100
   3-Oxodecanoyl-[acyl-carrier protein] + proton + Nicotinamide adenine dinucleotide phosphate - reduced <=> (R)-3-Hydroxydecanoyl-[acyl-carrier protein] + Nicotinamide adenine dinucleotide phosphate  (cytosol)
   Genes: SEEE4941_RS28160

19. 3-hydroxyacyl-[acyl-carrier-protein] dehydratase (n-C10:0), EC 4.2.1.59
   (R)-3-Hydroxydecanoyl-[acyl-carrier protein] => Water + trans-Dec-2-enoyl-[acyl-carrier protein]  (cytosol)

20. enoyl-[acyl-carrier-protein] reductase (NADH) (n-C10:0), EC 1.3.1.9
   proton + Nicotinamide adenine dinucleotide - reduced + trans-Dec-2-enoyl-[acyl-carrier protein] => Decanoyl-ACP (n-C10:0ACP) + Nicotinamide adenine dinucleotide  (cytosol)
   Genes: SEEE4941_RS40095

21. 3-oxoacyl-[acyl-carrier-protein] synthase (n-C12:0), EC 2.3.1.41
   Decanoyl-ACP (n-C10:0ACP) + proton + Malonyl-[acyl-carrier protein] => 3-Oxododecanoyl-[acyl-carrier protein] + acyl carrier protein + Carbon dioxide  (cytosol)
   Genes: (SEEE4941_RS28150 and SEEE4941_RS28170) or SEEE4941_RS27070

22. 3-oxoacyl-[acyl-carrier-protein] reductase (n-C12:0), EC 1.1.1.100
   3-Oxododecanoyl-[acyl-carrier protein] + proton + Nicotinamide adenine dinucleotide phosphate - reduced <=> (R)-3-Hydroxydodecanoyl-[acyl-carrier protein] + Nicotinamide adenine dinucleotide phosphate  (cytosol)
   Genes: SEEE4941_RS28160

23. 3-hydroxyacyl-[acyl-carrier-protein] dehydratase (n-C12:0), EC 4.2.1.59
   (R)-3-Hydroxydodecanoyl-[acyl-carrier protein] => Water + trans-Dodec-2-enoyl-[acyl-carrier protein]  (cytosol)

24. enoyl-[acyl-carrier-protein] reductase (NADH) (n-C12:0), EC 1.3.1.9
   proton + Nicotinamide adenine dinucleotide - reduced + trans-Dodec-2-enoyl-[acyl-carrier protein] => Dodecanoyl-ACP (n-C12:0ACP) + Nicotinamide adenine dinucleotide  (cytosol)
   Genes: SEEE4941_RS40095

25. 10-methyl-dodecanoyl-ACPmalonyl-[acyl-carrier-protein] C-acyltransferase (decarboxylating), EC 2.3.1.41
   10-methyl-dodecanoyl-ACP + proton + Malonyl-[acyl-carrier protein] => 12-methyl-3-oxo-tetra-decanoyl-ACP + acyl carrier protein + Carbon dioxide  (cytosol)
   Genes: SEEE4941_RS28170 and SEEE4941_RS28150

26. 12-methyl-3-oxo-tetra-decanoyl-ACPNADP+ oxidoreductase, EC 1.1.1.100
   12-methyl-3-oxo-tetra-decanoyl-ACP + proton + Nicotinamide adenine dinucleotide phosphate - reduced <=> 12-methyl-3-hydroxy-tetra-decanoyl-ACP + Nicotinamide adenine dinucleotide phosphate  (cytosol)
   Genes: SEEE4941_RS28160

27. 12-methyl-3-hydroxy-tetra-decanoyl-ACP hydro-lyase, EC 4.2.1.59
   12-methyl-3-hydroxy-tetra-decanoyl-ACP => 12-methyl-trans-tetra-dec-2-enoyl-ACP + Water  (cytosol)

28. 12-methyl-trans-tetra-dec-2-enoyl-ACPNAD+ oxidoreductase (A-specific), EC 1.3.1.9
   12-methyl-trans-tetra-dec-2-enoyl-ACP + proton + Nicotinamide adenine dinucleotide - reduced => 12-methyl-tetra-decanoyl-ACP + Nicotinamide adenine dinucleotide  (cytosol)
   Genes: SEEE4941_RS40095

29. 12-methyl-tetra-decanoyl-ACPmalonyl-[acyl-carrier-protein] C-acyltransferase (decarboxylating), EC 2.3.1.41
   12-methyl-tetra-decanoyl-ACP + proton + Malonyl-[acyl-carrier protein] => 14-methyl-3-oxo-hexa-decanoyl-ACP + acyl carrier protein + Carbon dioxide  (cytosol)
   Genes: SEEE4941_RS28170 and SEEE4941_RS28150

30. 14-methyl-3-oxo-hexa-decanoyl-ACPNADP+ oxidoreductase, EC 1.1.1.100
   14-methyl-3-oxo-hexa-decanoyl-ACP + proton + Nicotinamide adenine dinucleotide phosphate - reduced <=> 14-methyl-3-hydroxy-hexa-decanoyl-ACP + Nicotinamide adenine dinucleotide phosphate  (cytosol)
   Genes: SEEE4941_RS28160

31. 14-methyl-3-hydroxy-hexa-decanoyl-ACP hydro-lyase, EC 4.2.1.59
   14-methyl-3-hydroxy-hexa-decanoyl-ACP => 14-methyl-trans-hexa-dec-2-enoyl-ACP + Water  (cytosol)

32. 14-methyl-trans-hexa-dec-2-enoyl-ACPNAD+ oxidoreductase (A-specific), EC 1.3.1.9
   14-methyl-trans-hexa-dec-2-enoyl-ACP + proton + Nicotinamide adenine dinucleotide - reduced => 14-methyl-hexa-decanoyl-ACP + Nicotinamide adenine dinucleotide  (cytosol)
   Genes: SEEE4941_RS40095

33. 11-methyl-dodecanoyl-ACPmalonyl-[acyl-carrier-protein] C-acyltransferase (decarboxylating), EC 2.3.1.41
   11-methyl-dodecanoyl-ACP + proton + Malonyl-[acyl-carrier protein] => 13-methyl-3-oxo-tetra-decanoyl-ACP + acyl carrier protein + Carbon dioxide  (cytosol)
   Genes: SEEE4941_RS28170 and SEEE4941_RS28150

34. 13-methyl-3-oxo-tetra-decanoyl-ACPNADP+ oxidoreductase, EC 1.1.1.100
   13-methyl-3-oxo-tetra-decanoyl-ACP + proton + Nicotinamide adenine dinucleotide phosphate - reduced <=> 13-methyl-3-hydroxy-tetra-decanoyl-ACP + Nicotinamide adenine dinucleotide phosphate  (cytosol)
   Genes: SEEE4941_RS28160

35. 13-methyl-3-hydroxy-tetra-decanoyl-ACP hydro-lyase, EC 4.2.1.59
   13-methyl-3-hydroxy-tetra-decanoyl-ACP => 13-methyl-trans-tetra-dec-2-enoyl-ACP + Water  (cytosol)

36. 13-methyl-trans-tetra-dec-2-enoyl-ACPNAD+ oxidoreductase (A-specific), EC 1.3.1.9
   13-methyl-trans-tetra-dec-2-enoyl-ACP + proton + Nicotinamide adenine dinucleotide - reduced => 13-methyl-tetra-decanoyl-ACP + Nicotinamide adenine dinucleotide  (cytosol)
   Genes: SEEE4941_RS40095

37. 13-methyl-tetra-decanoyl-ACPmalonyl-[acyl-carrier-protein] C-acyltransferase (decarboxylating), EC 2.3.1.41
   13-methyl-tetra-decanoyl-ACP + proton + Malonyl-[acyl-carrier protein] => 15-methyl-3-oxo-hexa-decanoyl-ACP + acyl carrier protein + Carbon dioxide  (cytosol)
   Genes: SEEE4941_RS28150 and SEEE4941_RS28170

38. 15-methyl-3-oxo-hexa-decanoyl-ACPNADP+ oxidoreductase, EC 1.1.1.100
   15-methyl-3-oxo-hexa-decanoyl-ACP + proton + Nicotinamide adenine dinucleotide phosphate - reduced <=> 15-methyl-3-hydroxy-hexa-decanoyl-ACP + Nicotinamide adenine dinucleotide phosphate  (cytosol)
   Genes: SEEE4941_RS28160

39. 15-methyl-3-hydroxy-hexa-decanoyl-ACP hydro-lyase, EC 4.2.1.59
   15-methyl-3-hydroxy-hexa-decanoyl-ACP => 15-methyl-trans-hexa-dec-2-enoyl-ACP + Water  (cytosol)

40. 15-methyl-trans-hexa-dec-2-enoyl-ACPNAD+ oxidoreductase (A-specific), EC 1.3.1.9
   15-methyl-trans-hexa-dec-2-enoyl-ACP + proton + Nicotinamide adenine dinucleotide - reduced => 15-methyl-hexa-decanoyl-ACP + Nicotinamide adenine dinucleotide  (cytosol)
   Genes: SEEE4941_RS40095

41. 12-methyl-tridecanoyl-ACPmalonyl-[acyl-carrier-protein] C-acyltransferase (decarboxylating), EC 2.3.1.41
   12-methyl-tridecanoyl-ACP + proton + Malonyl-[acyl-carrier protein] => 14-methyl-3-oxo-pentadecanoyl-ACP + acyl carrier protein + Carbon dioxide  (cytosol)
   Genes: SEEE4941_RS28170 and SEEE4941_RS28150

42. 14-methyl-3-oxo-pentadecanoyl-ACPNADP+ oxidoreductase, EC 1.1.1.100
   14-methyl-3-oxo-pentadecanoyl-ACP + proton + Nicotinamide adenine dinucleotide phosphate - reduced <=> 14-methyl-3-hydroxy-pentadecanoyl-ACP + Nicotinamide adenine dinucleotide phosphate  (cytosol)
   Genes: SEEE4941_RS28160

43. 2-methylpropionyl-ACPmalonyl-[acyl-carrier-protein] C-acyltransferase (decarboxylating), EC 2.3.1.41
   2-methylpropionyl-ACP,isobutyryl-ACP + proton + Malonyl-[acyl-carrier protein] => 4-methyl-3-oxo-pentanoyl-ACP + acyl carrier protein + Carbon dioxide  (cytosol)
   Genes: SEEE4941_RS28170 and SEEE4941_RS28150

44. 4-methyl-3-oxo-pentanoyl-ACPNADP+ oxidoreductase, EC 1.1.1.100
   4-methyl-3-oxo-pentanoyl-ACP + proton + Nicotinamide adenine dinucleotide phosphate - reduced <=> 4-methyl-3-hydroxy-pentanoyl-ACP + Nicotinamide adenine dinucleotide phosphate  (cytosol)
   Genes: SEEE4941_RS28160

45. 3-methylbutanoyl-ACPmalonyl-[acyl-carrier-protein] C-acyltransferase (decarboxylating), EC 2.3.1.41
   3-methylbutanoyl-ACP,isovaleryl-ACP + proton + Malonyl-[acyl-carrier protein] => 5-methyl-3-oxo-hexanoyl-ACP + acyl carrier protein + Carbon dioxide  (cytosol)
   Genes: SEEE4941_RS28150 and SEEE4941_RS28170

46. 5-methyl-3-oxo-hexanoyl-ACPNADP+ oxidoreductase, EC 1.1.1.100
   5-methyl-3-oxo-hexanoyl-ACP + proton + Nicotinamide adenine dinucleotide phosphate - reduced <=> 5-methyl-3-hydroxy-hexanoyl-ACP + Nicotinamide adenine dinucleotide phosphate  (cytosol)
   Genes: SEEE4941_RS28160

47. 5-methyl-3-hydroxy-hexanoyl-ACP hydro-lyase, EC 4.2.1.59
   5-methyl-3-hydroxy-hexanoyl-ACP => 5-methyl-trans-hex-2-enoyl-ACP + Water  (cytosol)

48. 5-methyl-trans-hex-2-enoyl-ACPNAD+ oxidoreductase (A-specific), EC 1.3.1.9
   5-methyl-trans-hex-2-enoyl-ACP + proton + Nicotinamide adenine dinucleotide - reduced => 5-methyl-hexanoyl-ACP + Nicotinamide adenine dinucleotide  (cytosol)
   Genes: SEEE4941_RS40095

49. 5-methyl-hexanoyl-ACPmalonyl-[acyl-carrier-protein] C-acyltransferase (decarboxylating), EC 2.3.1.41
   5-methyl-hexanoyl-ACP + proton + Malonyl-[acyl-carrier protein] => 7-methyl-3-oxo-octanoyl-ACP + acyl carrier protein + Carbon dioxide  (cytosol)
   Genes: SEEE4941_RS28150 and SEEE4941_RS28170

50. 7-methyl-3-oxo-octanoyl-ACPNADP+ oxidoreductase, EC 1.1.1.100
   7-methyl-3-oxo-octanoyl-ACP + proton + Nicotinamide adenine dinucleotide phosphate - reduced <=> 7-methyl-3-hydroxy-octanoyl-ACP + Nicotinamide adenine dinucleotide phosphate  (cytosol)
   Genes: SEEE4941_RS28160

51. 7-methyl-3-hydroxy-octanoyl-ACP hydro-lyase, EC 4.2.1.59
   7-methyl-3-hydroxy-octanoyl-ACP => 7-methyl-trans-oct-2-enoyl-ACP + Water  (cytosol)

52. 7-methyl-trans-oct-2-enoyl-ACPNAD+ oxidoreductase (A-specific), EC 1.3.1.9
   7-methyl-trans-oct-2-enoyl-ACP + proton + Nicotinamide adenine dinucleotide - reduced => 7-methyl-octanoyl-ACP + Nicotinamide adenine dinucleotide  (cytosol)
   Genes: SEEE4941_RS40095

53. 7-methyl-octanoyl-ACPmalonyl-[acyl-carrier-protein] C-acyltransferase (decarboxylating), EC 2.3.1.41
   7-methyl-octanoyl-ACP + proton + Malonyl-[acyl-carrier protein] => 9-methyl-3-oxo-decanoyl-ACP + acyl carrier protein + Carbon dioxide  (cytosol)
   Genes: SEEE4941_RS28150 and SEEE4941_RS28170

54. 9-methyl-3-oxo-decanoyl-ACPNADP+ oxidoreductase, EC 1.1.1.100
   9-methyl-3-oxo-decanoyl-ACP + proton + Nicotinamide adenine dinucleotide phosphate - reduced <=> 9-methyl-3-hydroxy-decanoyl-ACP + Nicotinamide adenine dinucleotide phosphate  (cytosol)
   Genes: SEEE4941_RS28160

55. 9-methyl-3-hydroxy-decanoyl-ACP hydro-lyase, EC 4.2.1.59
   9-methyl-3-hydroxy-decanoyl-ACP => 9-methyl-trans-dec-2-enoyl-ACP + Water  (cytosol)

56. 9-methyl-trans-dec-2-enoyl-ACPNAD+ oxidoreductase (A-specific), EC 1.3.1.9
   9-methyl-trans-dec-2-enoyl-ACP + proton + Nicotinamide adenine dinucleotide - reduced => 9-methyl-decanoyl-ACP + Nicotinamide adenine dinucleotide  (cytosol)
   Genes: SEEE4941_RS40095

57. 9-methyl-decanoyl-ACPmalonyl-[acyl-carrier-protein] C-acyltransferase (decarboxylating), EC 2.3.1.41
   9-methyl-decanoyl-ACP + proton + Malonyl-[acyl-carrier protein] => 11-methyl-3-oxo-dodecanoyl-ACP + acyl carrier protein + Carbon dioxide  (cytosol)
   Genes: SEEE4941_RS28170 and SEEE4941_RS28150

58. 11-methyl-3-oxo-dodecanoyl-ACPNADP+ oxidoreductase, EC 1.1.1.100
   11-methyl-3-oxo-dodecanoyl-ACP + proton + Nicotinamide adenine dinucleotide phosphate - reduced <=> 11-methyl-3-hydroxy-dodecanoyl-ACP + Nicotinamide adenine dinucleotide phosphate  (cytosol)
   Genes: SEEE4941_RS28160

59. 11-methyl-3-hydroxy-dodecanoyl-ACP hydro-lyase, EC 4.2.1.59
   11-methyl-3-hydroxy-dodecanoyl-ACP => 11-methyl-trans-dodec-2-enoyl-ACP + Water  (cytosol)

60. 11-methyl-trans-dodec-2-enoyl-ACPNAD+ oxidoreductase (A-specific), EC 1.3.1.9
   11-methyl-trans-dodec-2-enoyl-ACP + proton + Nicotinamide adenine dinucleotide - reduced => 11-methyl-dodecanoyl-ACP + Nicotinamide adenine dinucleotide  (cytosol)
   Genes: SEEE4941_RS40095

61. 4-methyl-3-oxo-hexanoyl-ACPmalonyl-[acyl-carrier-protein] C-acyltransferase (decarboxylating), EC 2.3.1.41
   2-methylbutanoyl-ACP,2-methylbutyryl-ACP + proton + Malonyl-[acyl-carrier protein] => 4-methyl-3-oxo-hexanoyl-ACP + acyl carrier protein + Carbon dioxide  (cytosol)
   Genes: SEEE4941_RS28170 and SEEE4941_RS28150

62. 4-methyl-3-oxo-hexanoyl-ACPNADP+ oxidoreductase, EC 1.1.1.100
   4-methyl-3-oxo-hexanoyl-ACP + proton + Nicotinamide adenine dinucleotide phosphate - reduced <=> 4-methyl-3-hydroxy-hexanoyl-ACP + Nicotinamide adenine dinucleotide phosphate  (cytosol)
   Genes: SEEE4941_RS28160

63. 4-methyl-3-hydroxy-hexanoyl-ACP hydro-lyase, EC 4.2.1.59
   4-methyl-3-hydroxy-hexanoyl-ACP => 4-methyl-trans-hex-2-enoyl-ACP + Water  (cytosol)

64. 4-methyl-trans-hex-2-enoyl-ACPNAD+ oxidoreductase (A-specific), EC 1.3.1.9
   4-methyl-trans-hex-2-enoyl-ACP + proton + Nicotinamide adenine dinucleotide - reduced => 4-methyl-hexanoyl-ACP + Nicotinamide adenine dinucleotide  (cytosol)
   Genes: SEEE4941_RS40095

65. 4-methyl-hexanoyl-ACPmalonyl-[acyl-carrier-protein] C-acyltransferase (decarboxylating), EC 2.3.1.41
   4-methyl-hexanoyl-ACP + proton + Malonyl-[acyl-carrier protein] => 6-methyl-3-oxo-octanoyl-ACP + acyl carrier protein + Carbon dioxide  (cytosol)
   Genes: SEEE4941_RS28150 and SEEE4941_RS28170

66. 6-methyl-3-oxo-octanoyl-ACPNADP+ oxidoreductase, EC 1.1.1.100
   6-methyl-3-oxo-octanoyl-ACP + proton + Nicotinamide adenine dinucleotide phosphate - reduced <=> 6-methyl-3-hydroxy-octanoyl-ACP + Nicotinamide adenine dinucleotide phosphate  (cytosol)
   Genes: SEEE4941_RS28160

67. 6-methyl-3-hydroxy-octanoyl-ACP hydro-lyase, EC 4.2.1.59
   6-methyl-3-hydroxy-octanoyl-ACP => 6-methyl-trans-oct-2-enoyl-ACP + Water  (cytosol)

68. 6-methyl-trans-oct-2-enoyl-ACPNAD+ oxidoreductase (A-specific), EC 1.3.1.9
   6-methyl-trans-oct-2-enoyl-ACP + proton + Nicotinamide adenine dinucleotide - reduced => 6-methyl-octanoyl-ACP + Nicotinamide adenine dinucleotide  (cytosol)
   Genes: SEEE4941_RS40095

69. 6-methyl-octanoyl-ACPmalonyl-[acyl-carrier-protein] C-acyltransferase (decarboxylating), EC 2.3.1.41
   6-methyl-octanoyl-ACP + proton + Malonyl-[acyl-carrier protein] => 8-methyl-3-oxo-decanoyl-ACP + acyl carrier protein + Carbon dioxide  (cytosol)
   Genes: SEEE4941_RS28150 and SEEE4941_RS28170

70. 8-methyl-3-oxo-decanoyl-ACPNADP+ oxidoreductase, EC 1.1.1.100
   8-methyl-3-oxo-decanoyl-ACP + proton + Nicotinamide adenine dinucleotide phosphate - reduced <=> 8-methyl-3-hydroxy-decanoyl-ACP + Nicotinamide adenine dinucleotide phosphate  (cytosol)
   Genes: SEEE4941_RS28160

71. 8-methyl-3-hydroxy-decanoyl-ACP hydro-lyase, EC 4.2.1.59
   8-methyl-3-hydroxy-decanoyl-ACP => 8-methyl-trans-dec-2-enoyl-ACP + Water  (cytosol)

72. 8-methyl-trans-dec-2-enoyl-ACPNAD+ oxidoreductase (A-specific), EC 1.3.1.9
   8-methyl-trans-dec-2-enoyl-ACP + proton + Nicotinamide adenine dinucleotide - reduced => 8-methyl-decanoyl-ACP + Nicotinamide adenine dinucleotide  (cytosol)
   Genes: SEEE4941_RS40095

73. 8-methyl-decanoyl-ACPmalonyl-[acyl-carrier-protein] C-acyltransferase (decarboxylating), EC 2.3.1.41
   8-methyl-decanoyl-ACP + proton + Malonyl-[acyl-carrier protein] => 10-methyl-3-oxo-dodecanoyl-ACP + acyl carrier protein + Carbon dioxide  (cytosol)
   Genes: SEEE4941_RS28170 and SEEE4941_RS28150

74. 10-methyl-3-oxo-dodecanoyl-ACPNADP+ oxidoreductase, EC 1.1.1.100
   10-methyl-3-oxo-dodecanoyl-ACP + proton + Nicotinamide adenine dinucleotide phosphate - reduced <=> 10-methyl-3-hydroxy-dodecanoyl-ACP + Nicotinamide adenine dinucleotide phosphate  (cytosol)
   Genes: SEEE4941_RS28160

75. 10-methyl-3-hydroxy-dodecanoyl-ACP hydro-lyase, EC 4.2.1.59
   10-methyl-3-hydroxy-dodecanoyl-ACP => 10-methyl-trans-dodec-2-enoyl-ACP + Water  (cytosol)

76. 10-methyl-trans-dodec-2-enoyl-ACPNAD+ oxidoreductase (A-specific), EC 1.3.1.9
   10-methyl-trans-dodec-2-enoyl-ACP + proton + Nicotinamide adenine dinucleotide - reduced => 10-methyl-dodecanoyl-ACP + Nicotinamide adenine dinucleotide  (cytosol)
   Genes: SEEE4941_RS40095

77. 4-methyl-pentanoyl-ACPmalonyl-[acyl-carrier-protein] C-acyltransferase (decarboxylating), EC 2.3.1.41
   4-methyl-pentanoyl-ACP + proton + Malonyl-[acyl-carrier protein] => 6-methyl-3-oxo-heptanoyl-ACP + acyl carrier protein + Carbon dioxide  (cytosol)
   Genes: SEEE4941_RS28150 and SEEE4941_RS28170

78. 6-methyl-3-oxo-heptanoyl-ACPNADP+ oxidoreductase, EC 1.1.1.100
   6-methyl-3-oxo-heptanoyl-ACP + proton + Nicotinamide adenine dinucleotide phosphate - reduced <=> 6-methyl-3-hydroxy-heptanoyl-ACP + Nicotinamide adenine dinucleotide phosphate  (cytosol)
   Genes: SEEE4941_RS28160

79. 3-oxoacyl-[acyl-carrier-protein] synthase (n-C6:0), EC 2.3.1.41
   Butyryl-ACP (n-C4:0ACP) + proton + Malonyl-[acyl-carrier protein] => 3-Oxohexanoyl-[acyl-carrier protein] + acyl carrier protein + Carbon dioxide  (cytosol)
   Genes: (SEEE4941_RS28170 and SEEE4941_RS28150) or SEEE4941_RS27070

80. 3-oxoacyl-[acyl-carrier-protein] reductase (n-C6:0), EC 1.1.1.100
   3-Oxohexanoyl-[acyl-carrier protein] + proton + Nicotinamide adenine dinucleotide phosphate - reduced <=> (R)-3-Hydroxyhexanoyl-[acyl-carrier protein] + Nicotinamide adenine dinucleotide phosphate  (cytosol)
   Genes: SEEE4941_RS28160

81. 3-hydroxyacyl-[acyl-carrier-protein] dehydratase (n-C6:0), EC 4.2.1.59
   (R)-3-Hydroxyhexanoyl-[acyl-carrier protein] => Water + trans-Hex-2-enoyl-[acyl-carrier protein]  (cytosol)

82. enoyl-[acyl-carrier-protein] reductase (NADH) (n-C6:0), EC 1.3.1.9
   proton + Nicotinamide adenine dinucleotide - reduced + trans-Hex-2-enoyl-[acyl-carrier protein] => Hexanoyl-ACP (n-C6:0ACP) + Nicotinamide adenine dinucleotide  (cytosol)
   Genes: SEEE4941_RS40095

83. 3-oxoacyl-[acyl-carrier-protein] synthase (n-C8:0), EC 2.3.1.41
   proton + Hexanoyl-ACP (n-C6:0ACP) + Malonyl-[acyl-carrier protein] => 3-Oxooctanoyl-[acyl-carrier protein] + acyl carrier protein + Carbon dioxide  (cytosol)
   Genes: (SEEE4941_RS28150 and SEEE4941_RS28170) or SEEE4941_RS27070

84. 3-oxoacyl-[acyl-carrier-protein] reductase (n-C8:0), EC 1.1.1.100
   3-Oxooctanoyl-[acyl-carrier protein] + proton + Nicotinamide adenine dinucleotide phosphate - reduced <=> (R)-3-Hydroxyoctanoyl-[acyl-carrier protein] + Nicotinamide adenine dinucleotide phosphate  (cytosol)
   Genes: SEEE4941_RS28160

85. 3-hydroxyacyl-[acyl-carrier-protein] dehydratase (n-C8:0), EC 4.2.1.59
   (R)-3-Hydroxyoctanoyl-[acyl-carrier protein] => Water + trans-Oct-2-enoyl-[acyl-carrier protein]  (cytosol)

86. enoyl-[acyl-carrier-protein] reductase (NADH) (n-C8:0), EC 1.3.1.9
   proton + Nicotinamide adenine dinucleotide - reduced + trans-Oct-2-enoyl-[acyl-carrier protein] => Nicotinamide adenine dinucleotide + Octanoyl-ACP (n-C8:0ACP)  (cytosol)
   Genes: SEEE4941_RS40095

87. 6-methyl-heptanoyl-ACPmalonyl-[acyl-carrier-protein] C-acyltransferase (decarboxylating), EC 2.3.1.41
   6-methyl-heptanoyl-ACP + proton + Malonyl-[acyl-carrier protein] => 8-methyl-3-oxo-nonanoyl-ACP + acyl carrier protein + Carbon dioxide  (cytosol)
   Genes: SEEE4941_RS28170 and SEEE4941_RS28150

88. 8-methyl-3-oxo-nonanoyl-ACPNADP+ oxidoreductase, EC 1.1.1.100
   8-methyl-3-oxo-nonanoyl-ACP + proton + Nicotinamide adenine dinucleotide phosphate - reduced <=> 8-methyl-3-hydroxy-nonanoyl-ACP + Nicotinamide adenine dinucleotide phosphate  (cytosol)
   Genes: SEEE4941_RS28160

89. 8-methyl-nonanoyl-ACPmalonyl-[acyl-carrier-protein] C-acyltransferase (decarboxylating), EC 2.3.1.41
   8-methyl-nonanoyl-ACP + proton + Malonyl-[acyl-carrier protein] => 10-methyl-3-oxo-undecanoyl-ACP + acyl carrier protein + Carbon dioxide  (cytosol)
   Genes: SEEE4941_RS28150 and SEEE4941_RS28170

90. 10-methyl-3-oxo-undecanoyl-ACPNADP+ oxidoreductase, EC 1.1.1.100
   10-methyl-3-oxo-undecanoyl-ACP + proton + Nicotinamide adenine dinucleotide phosphate - reduced <=> 10-methyl-3-hydroxy-undecanoyl-ACP + Nicotinamide adenine dinucleotide phosphate  (cytosol)
   Genes: SEEE4941_RS28160

91. beta-ketoacyl-ACP synthase, EC 2.3.1.41
   Acetyl-ACP + proton + Malonyl-[acyl-carrier protein] => acyl carrier protein + Acetoacetyl-ACP + Carbon dioxide  (cytosol)
   Genes: (SEEE4941_RS28170 and SEEE4941_RS28150) or SEEE4941_RS27070

92. 3-oxoacyl-[acyl-carrier-protein] reductase (n-C4:0), EC 1.1.1.100
   Acetoacetyl-ACP + proton + Nicotinamide adenine dinucleotide phosphate - reduced <=> (3R)-3-Hydroxyacyl-[acyl-carrier protein] + Nicotinamide adenine dinucleotide phosphate  (cytosol)
   Genes: SEEE4941_RS28160

93. 3-hydroxyacyl-[acyl-carrier-protein] dehydratase (n-C4:0), EC 4.2.1.59
   (3R)-3-Hydroxyacyl-[acyl-carrier protein] => But-2-enoyl-[acyl-carrier protein] + Water  (cytosol)

94. enoyl-[acyl-carrier-protein] reductase (NADH) (n-C4:0), EC 1.3.1.9
   But-2-enoyl-[acyl-carrier protein] + proton + Nicotinamide adenine dinucleotide - reduced => Butyryl-ACP (n-C4:0ACP) + Nicotinamide adenine dinucleotide  (cytosol)
   Genes: SEEE4941_RS40095

95. 12-methyl-trans-tridec-2-enoyl-ACPNAD+ oxidoreductase (A-specific), EC 1.3.1.9
   12-methyl-trans-tridec-2-enoyl-ACP + proton + Nicotinamide adenine dinucleotide - reduced => 12-methyl-tridecanoyl-ACP + Nicotinamide adenine dinucleotide  (cytosol)
   Genes: SEEE4941_RS40095

96. 14-methyl-trans-pentadec-2-enoyl-ACPNAD+ oxidoreductase (A-specific), EC 1.3.1.9
   14-methyl-trans-pentadec-2-enoyl-ACP + proton + Nicotinamide adenine dinucleotide - reduced => 14-methyl-pentadecanoyl-ACP + Nicotinamide adenine dinucleotide  (cytosol)
   Genes: SEEE4941_RS40095

97. 4-methyl-trans-pent-2-enoyl-ACPNAD+ oxidoreductase (A-specific), EC 1.3.1.9
   4-methyl-trans-pent-2-enoyl-ACP + proton + Nicotinamide adenine dinucleotide - reduced => 4-methyl-pentanoyl-ACP + Nicotinamide adenine dinucleotide  (cytosol)
   Genes: SEEE4941_RS40095

98. 6-methyl-trans-hept-2-enoyl-ACPNAD+ oxidoreductase (A-specific), EC 1.3.1.9
   6-methyl-trans-hept-2-enoyl-ACP + proton + Nicotinamide adenine dinucleotide - reduced => 6-methyl-heptanoyl-ACP + Nicotinamide adenine dinucleotide  (cytosol)
   Genes: SEEE4941_RS40095

99. 8-methyl-trans-non-2-enoyl-ACPNAD+ oxidoreductase (A-specific), EC 1.3.1.9
   8-methyl-trans-non-2-enoyl-ACP + proton + Nicotinamide adenine dinucleotide - reduced => 8-methyl-nonanoyl-ACP + Nicotinamide adenine dinucleotide  (cytosol)
   Genes: SEEE4941_RS40095

100. 3-hydroxyacyl-CoA dehydratase (3-hydroxyisobutyryl-CoA), EC 4.2.1.17
   2-Methylprop-2-enoyl-CoA + Water => (S)-3-Hydroxyisobutyryl-CoA  (cytosol)
   Genes: SEEE4941_RS25755 or SEEE4941_RS27120

101. 2-Methylprop-2-enoyl-CoA (2-Methylbut-2-enoyl-CoA), EC 4.2.1.17
   2-methylcrotonoyl-CoA(4-) + Water <=> (2S,3S)-3-hydroxy-2-methylbutanoyl-CoA(4-)  (cytosol)
   Genes: SEEE4941_RS27120 or SEEE4941_RS25755

102. 3-hydroxyacyl-CoA dehydrogenase (2-Methylacetoacetyl-CoA), EC 1.1.1.35
   (2S,3S)-3-hydroxy-2-methylbutanoyl-CoA(4-) + Nicotinamide adenine dinucleotide <=> 2-methylacetoacetyl-CoA(4-) + proton + Nicotinamide adenine dinucleotide - reduced  (cytosol)
   Genes: (SEEE4941_RS25755 or SEEE4941_RS27120) and unknown gene

103. Fatty-Acid- Coenzyme A Ligase (Tetradecanoate), EC 6.2.1.3
   ATP + Coenzyme A + tetradecanoate (n-C14:0) => AMP + Diphosphate + Tetradecanoyl-CoA (n-C14:0CoA)  (cytosol)
   Genes: SEEE4941_RS28735

104. C160 Fatty Acid Activation, EC 6.2.1.3
   ATP + Coenzyme A + Hexadecanoate (n-C16:0) => AMP + Palmitoyl-CoA (n-C16:0CoA) + Diphosphate  (cytosol)
   Genes: SEEE4941_RS28735

105. Fatty-Acid- Coenzyme A Ligase (Hexadecenoate)
   ATP + Coenzyme A + Hexadecenoate (n-C16:1) <=> AMP + Hexadecenoyl-CoA (n-C16:1CoA) + Diphosphate  (cytosol)
   Genes: SEEE4941_RS28735

106. C180 Fatty Acid Activation, EC 6.2.1.3
   ATP + Coenzyme A + octadecanoate (n-C18:0) => AMP + Diphosphate + Stearoyl-CoA (n-C18:0CoA)  (cytosol)
   Genes: SEEE4941_RS28735

107. C181 Fatty Acid Activation, EC 6.2.1.3
   ATP + Coenzyme A + octadecenoate (n-C18:1) => AMP + Octadecenoyl-CoA (n-C18:1CoA) + Diphosphate  (cytosol)
   Genes: SEEE4941_RS28735

108. fatty-acid--CoA ligase (ANTEISO15), EC 6.2.1.3
   ATP + Coenzyme A + Fatty acid (Anteiso-C15:0) <=> fa4coa,Anteiso-C15:0 CoA Anteisopentadecanoyl-CoA + AMP + Diphosphate  (cytosol)
   Genes: SEEE4941_RS28735

109. fatty-acid--CoA ligase (ANTEISO17), EC 6.2.1.3
   ATP + Coenzyme A + Fatty acid (Anteiso-C17:0) <=> fa12coa,Anteiso-C17:0 CoA Anteisoheptadecanoyl-CoA + AMP + Diphosphate  (cytosol)
   Genes: SEEE4941_RS28735

110. fatty-acid--CoA ligase (ISO14), EC 6.2.1.3
   ATP + Coenzyme A + Fatty acid (Iso-C14:0) <=> AMP + fa1coa,Iso-C14:0 CoA Isotetradecanoyl-CoA + Diphosphate  (cytosol)
   Genes: SEEE4941_RS28735

111. fatty-acid--CoA ligase (ISO15), EC 6.2.1.3
   ATP + Coenzyme A + Fatty acid (Iso-C15:0) <=> AMP + fa3coa,Iso-C15:0 CoA Isopentadecanoyl-CoA + Diphosphate  (cytosol)
   Genes: SEEE4941_RS28735

112. fatty-acid--CoA ligase (ISO16), EC 6.2.1.3
   ATP + Coenzyme A + Fatty acid (iso-C16:0) <=> AMP + fa6coa,Iso-C16:0 CoA Isohexadecanoyl-CoA + Diphosphate  (cytosol)
   Genes: SEEE4941_RS28735

113. fatty-acid--CoA ligase (ISO17), EC 6.2.1.3
   ATP + Coenzyme A + Fatty acid (Iso-C17:0) <=> AMP + fa11coa, Iso-C17:0 CoA Isoheptadecanoyl-CoA + Diphosphate  (cytosol)
   Genes: SEEE4941_RS28735

114. 3-hydroxyacyl-CoA dehydrogenase (acetoacetyl-CoA), EC 1.1.1.35
   Acetoacetyl-CoA + proton + Nicotinamide adenine dinucleotide - reduced <=> (S)-3-hydroxybutanoyl-CoA(4-) + Nicotinamide adenine dinucleotide  (cytosol)
   Genes: unknown gene and (SEEE4941_RS27120 or SEEE4941_RS25755)

115. 3-hydroxyacyl-CoA dehydratase (3-hydroxybutanoyl-CoA), EC 4.2.1.17
   (S)-3-hydroxybutanoyl-CoA(4-) <=> crotonoyl-CoA(4-) + Water  (cytosol)
   Genes: SEEE4941_RS25755 or SEEE4941_RS27120

116. 3-hydroxyacyl-CoA dehydrogenase (3-oxohexanoyl-CoA), EC 1.1.1.35
   3-Oxohexanoyl-CoA + proton + Nicotinamide adenine dinucleotide - reduced <=> (S)-3-Hydroxyhexanoyl-CoA + Nicotinamide adenine dinucleotide  (cytosol)
   Genes: unknown gene and (SEEE4941_RS25755 or SEEE4941_RS27120)

117. 3-hydroxyacyl-CoA dehydrogenase (3-oxooctanoyl-CoA), EC 1.1.1.35
   3-Oxooctanoyl-CoA + proton + Nicotinamide adenine dinucleotide - reduced <=> (S)-3-Hydroxyoctanoyl-CoA + Nicotinamide adenine dinucleotide  (cytosol)
   Genes: unknown gene and (SEEE4941_RS27120 or SEEE4941_RS25755)

118. 3-hydroxyacyl-CoA dehydratase (3-hydroxyoctanoyl-CoA), EC 4.2.1.17
   (S)-3-Hydroxyoctanoyl-CoA <=> Water + trans-Oct-2-enoyl-CoA  (cytosol)
   Genes: SEEE4941_RS27120 or SEEE4941_RS25755

119. 3-hydroxyacyl-CoA dehydrogenase (3-oxodecanoyl-CoA), EC 1.1.1.35
   3-Oxodecanoyl-CoA + proton + Nicotinamide adenine dinucleotide - reduced <=> (S)-3-Hydroxydecanoyl-CoA + Nicotinamide adenine dinucleotide  (cytosol)
   Genes: unknown gene and (SEEE4941_RS27120 or SEEE4941_RS25755)

120. 3-hydroxyacyl-CoA dehydratase (3-hydroxydecanoyl-CoA), EC 4.2.1.17
   (S)-3-Hydroxydecanoyl-CoA <=> trans-Dec-2-enoyl-CoA + Water  (cytosol)
   Genes: SEEE4941_RS25755 or SEEE4941_RS27120

121. 3-hydroxyacyl-CoA dehydrogenase (3-oxododecanoyl-CoA), EC 1.1.1.35
   3-Oxododecanoyl-CoA + proton + Nicotinamide adenine dinucleotide - reduced <=> (S)-3-Hydroxydodecanoyl-CoA + Nicotinamide adenine dinucleotide  (cytosol)
   Genes: unknown gene and (SEEE4941_RS25755 or SEEE4941_RS27120)

122. 3-hydroxyacyl-CoA dehydratase (3-hydroxydodecanoyl-CoA), EC 4.2.1.17
   (S)-3-Hydroxydodecanoyl-CoA <=> trans-Dodec-2-enoyl-CoA + Water  (cytosol)
   Genes: SEEE4941_RS27120 or SEEE4941_RS25755

123. 3-hydroxyacyl-CoA dehydrogenase (3-oxotetradecanoyl-CoA), EC 1.1.1.35
   3-Oxotetradecanoyl-CoA + proton + Nicotinamide adenine dinucleotide - reduced <=> (S)-3-Hydroxytetradecanoyl-CoA + Nicotinamide adenine dinucleotide  (cytosol)
   Genes: unknown gene and (SEEE4941_RS27120 or SEEE4941_RS25755)

124. 3-hydroxyacyl-CoA dehydratase (3-hydroxytetradecanoyl-CoA), EC 4.2.1.17
   (S)-3-Hydroxytetradecanoyl-CoA <=> Water + trans-Tetradec-2-enoyl-CoA  (cytosol)
   Genes: SEEE4941_RS27120 or SEEE4941_RS25755

125. 3-hydroxyacyl-CoA dehydrogenase (3-oxohexadecanoyl-CoA), EC 1.1.1.35
   3-oxopalmitoyl-CoA(4-) + proton + Nicotinamide adenine dinucleotide - reduced <=> (S)-3-Hydroxyhexadecanoyl-CoA + Nicotinamide adenine dinucleotide  (cytosol)
   Genes: unknown gene and (SEEE4941_RS27120 or SEEE4941_RS25755)

126. 3-hydroxyacyl-CoA dehydratase (3-hydroxyhexadecanoyl-CoA), EC 4.2.1.17
   (S)-3-Hydroxyhexadecanoyl-CoA <=> Water + trans-Hexadec-2-enoyl-CoA  (cytosol)
   Genes: SEEE4941_RS25755 or SEEE4941_RS27120

127. 3-hydroxyadipyl-CoA dehydrogenase (NADH), EC 1.1.1.35
   (3S)-3-Hydroxyadipyl-CoA + Nicotinamide adenine dinucleotide => proton + Nicotinamide adenine dinucleotide - reduced + 3-Oxoadipyl-CoA  (cytosol)
   Genes: unknown gene and (SEEE4941_RS25755 or SEEE4941_RS27120)

Genes: SEEE4941_RS28160, SEEE4941_RS28150, SEEE4941_RS28170, SEEE4941_RS27070, SEEE4941_RS40095, SEEE4941_RS25755, SEEE4941_RS27120, SEEE4941_RS28735

Subsystem: Fatty acid synthesis